blankName (QuantitativeBiology/ai-hackathon-humangem): Pentose and glucuronate interconversions
Organism: Homo sapiens
16 reactions and 14 genes.

1. xylitol:NADP+ oxidoreductase, EC 1.1.1.21
   D-xylose + H+ + NADPH ⇌ NADP+ + xylitol  (cytosol)
   Genes: AKR1B1 or AKR1B10
   Rhea 27448, 27445; KEGG R01431; MetaNetX MNXR105261

2. xylitol:NAD oxidoreductase, EC 1.1.1.15
   NAD+ + xylitol → H+ + L-xylulose + NADH  (cytosol)
   Genes: PECR or MECR
   Evidence: PMID 13373783
   KEGG R05831; MetaNetX MNXR105262

3. Xylitol:NADP+ 4-oxidoreductase (L-xylulose-forming), EC 1.1.1.10
   H+ + L-xylulose + NADPH → NADP+ + xylitol  (cytosol)
   Genes: DCXR
   Evidence: PMID 28341, 4397414, 6821187
   Rhea 17027, 17025; KEGG R01904; MetaNetX MNXR105265

4. xylitol:NAD+ 2-oxidoreductase (D-xylulose-forming), EC 1.1.1.9
   NAD+ + xylitol → D-xylulose + H+ + NADH  (cytosol)
   Genes: SORD
   Rhea 20434, 20433; KEGG R01896; MetaNetX MNXR105262

5. ATP:D-xylulose 5-phosphotransferase, EC 2.7.1.17
   ADP + D-xylulose-5-phosphate + H+ ⇌ ATP + D-xylulose  (cytosol)
   Genes: XYLB
   Rhea 10964; KEGG R01639; MetaNetX MNXR105255

6. L-arabinitol:NAD+ 4-oxidoreductase (L-xylulose-forming)
   H+ + L-xylulose + NADH ⇌ L-arabitol + NAD+  (cytosol)
   Rhea 16381; KEGG R01903; MetaNetX MNXR95187

7. 3-Dehydro-L-gulonate carboxy-lyase
   3-dehydro-L-gulonate + H+ ⇌ CO2 + L-xylulose  (cytosol)
   Rhea 11087, 11084; KEGG R01905; MetaNetX MNXR97362

8. D-xylose:NADP+ 1-oxidoreductase, EC 1.1.1.179
   D-xylose + NADP+ → D-xylonolactone + H+ + NADPH  (cytosol)
   Genes: DHDH
   Rhea 22000; KEGG R01430; MetaNetX MNXR105257

9. L-Arabitol:NADP+ 1-oxidoreductase, EC 1.1.1.21, 1.1.1.2
   H+ + L-arabinose + NADPH → L-arabitol + NADP+  (cytosol)
   Genes: AKR7A2 or AKR1B1 or AKR1A1
   Rhea 25229; KEGG R01759; MetaNetX MNXR95911

10. L-gulonate:NADP+ 6-oxidoreductase
   glucuronate + H+ + NADPH ⇌ L-gulonate + NADP+  (endoplasmic reticulum)
   Genes: AKR1A1
   Rhea 14909; KEGG R01481; MetaNetX MNXR100472

11. L-Gulonate:NAD+ 3-oxidoreductase
   3-dehydro-L-gulonate + H+ + NADH ⇌ L-gulonate + NAD+  (cytosol)
   Genes: CRYL1
   Rhea 12892, 12889; KEGG R02640; MetaNetX MNXR100471

12. L-gulonate:NADP+ 6-oxidoreductase, EC 1.1.1.2
   glucuronate + H+ + NADPH ⇌ L-gulonate + NADP+  (cytosol)
   Genes: AKR1A1
   Evidence: PMID 1748675
   Rhea 14909; KEGG R01481; MetaNetX MNXR100472

13. ATP:D-ribulose 5-phosphotransferase
   ATP + D-ribulose → ADP + H+ + ribulose-5-phosphate  (cytosol)
   Genes: RBKS
   Rhea 17601; KEGG R01526; MetaNetX MNXR103432

14. MAR08727, EC 2.4.1.117
   H2O + UDP-glucuronate → D-glucuronate 1-phosphate + 2 H+ + UMP  (cytosol)
   Genes: ALG5
   MetaNetX MNXR105055

15. MAR08728
   D-glucuronate 1-phosphate + H2O → glucuronate + Pi  (cytosol)
   MetaNetX MNXR100480

16. UDP-glucuronate glucuronohydrolase, EC 4.1.1.35
   H2O + UDP-glucuronate → glucuronate + H+ + UDP  (cytosol)
   Genes: UXS1
   Rhea 26073; KEGG R08615; MetaNetX MNXR105069

Genes: DCXR, PECR, MECR, AKR1B1, AKR1B10, SORD, DHDH, XYLB, AKR7A2, AKR1A1, CRYL1, RBKS, ALG5, UXS1